Lipopolysaccharide biosynthesis in Deinococcus deserti VCD115
Subsystem of KBase model GCF_000020685.1, a genome-scale metabolic model of Deinococcus deserti VCD115. It holds 18 reactions.
The model file names no subsystems; reactions are grouped by the subsystem or pathway that their identifiers have in BiGG, VMH, KEGG or MetaCyc, so a group may be only a fragment of its pathway.

1. phosphoenolpyruvate:D-arabinose-5-phosphate C-(1-carboxyvinyl)transferase (phosphate-hydrolysing, 2-carboxy-2-oxoethyl-forming) (rxn02331_c0), EC 2.5.1.55, 4.1.2.16
   H2O + Phosphoenolpyruvate + D-Arabinose5-phosphate → Phosphate + 3-Deoxy-D-manno-octulosonate8-phosphate  (cytosol)

2. 3-Deoxy-D-manno-octulosonate-8-phosphate 8-phosphohydrolase (rxn02404_c0), EC 3.1.3.45
   H2O + 3-Deoxy-D-manno-octulosonate8-phosphate → Phosphate + KDO  (cytosol)

3. CTP:3-deoxy-D-manno-octulosonate cytidylyltransferase (rxn02405_c0), EC 2.7.7.38
   CTP + KDO → PPi + H+ + CMP-KDO  (cytosol)

4. CMP-3-deoxy-D-manno-oct-2-ulosonate:(KDO)-lipid IVA 3-deoxy-D-manno-oct-2-ulosonate transferase (rxn03439_c0), EC 2.4.99.13
   CMP-KDO + KDO-lipid IV(A) → CMP + H+ + kdo2-lipid iva  (cytosol)

5. Endotoxin Synthesis (lauroyl transferase) (rxn06865_c0), EC 2.3.1.-, 2.3.1.241
   kdo2-lipid iva + Dodecanoyl-ACP → Lauroyl-KDO2-lipid IV(A) + ACP  (cytosol)

6. Endotoxin Synthesis (myristoyl transferase) (rxn06848_c0), EC 2.3.1.-
   Lauroyl-KDO2-lipid IV(A) + Myristoyl-ACP → kdo2-lipid a + ACP  (cytosol)

7. CMP-3-deoxy-D-manno-oct-2-ulosonate:lipid IVA 3-deoxy-D-manno-oct-2-ulosonate transferase (rxn03182_c0), EC 2.4.99.12
   CMP-KDO + Lipid IV(A) → CMP + H+ + KDO-lipid IV(A)  (cytosol)

8. (R)-3-Hydroxytetradecanoly-[acyl-carrier-protein]:UDP-N-acetyl-glucosamine 3-O-(3-hydroxytetradecanoyl)transferase (rxn06729_c0), EC 2.3.1.129
   UDP-N-acetylglucosamine + H+ + HMA → UDP-3-O-(beta-hydroxymyristoyl)-N-acetylglucosamine + ACP  (cytosol)

9. UDP-3-O-[(3R)-3-hydroxymyristoyl]-N-acetylglucosamine amidohydrolase (rxn03146_c0), EC 3.5.1.108
   H2O + UDP-3-O-(beta-hydroxymyristoyl)-N-acetylglucosamine → Acetate + UDP-3-O-(beta-hydroxymyristoyl)-D-glucosamine  (cytosol)

10. (3R)-3-hydroxymyristoyl-[acyl-carrier protein]:UDP-3-O-[(3R)-3-hydroxymyristoyl]-alpha-D-glucosamine N-acetyltransferase (rxn06723_c0), EC 2.3.1.191
   UDP-3-O-(beta-hydroxymyristoyl)-D-glucosamine + HMA → UDP-2,3-bis(3-hydroxytetradecanoyl)glucosamine + ACP  (cytosol)

11. UDP-2,3-bis(3-hydroxytetradecanoyl)glucosamine:2,3-bis-(3-hydroxytetradecanoyl)-alpha-D-glucosaminyl-1-phosphate 2,3-bis(3-hydroxytetradecanoyl)-glucosaminyltransferase (rxn03159_c0), EC 2.4.1.182
   UDP-2,3-bis(3-hydroxytetradecanoyl)glucosamine + Lipid X → UDP + Lipid A disaccharide  (cytosol)

12. ATP:2,3,2',3'-tetrakis(3-hydroxytetradecanoyl)-D-glucosaminyl-beta-D-1,6-glucosaminyl-alpha-phosphate 4-O'-phosphotransferase (rxn03181_c0), EC 2.7.1.130
   ATP + Lipid A disaccharide → ADP + H+ + Lipid IV(A)  (cytosol)

13. UDP-2,3-bis[(3R)-3-hydroxymyristoyl]-alpha-D-glucosamine 2,3-bis[(3R)-3-hydroxymyristoyl]-beta-D-glucosaminyl 1-phosphate phosphohydrolase (rxn03130_c0), EC 3.6.1.54
   H2O + UDP-2,3-bis(3-hydroxytetradecanoyl)glucosamine → 2 H+ + UMP + Lipid X  (cytosol)

14. D-glycero-beta-D-manno-heptose-7-phosphate aldose-ketose-isomerase (rxn03917_c0), EC 5.3.1.28
   Sedoheptulose7-phosphate → D-Glycero-D-manno-heptose7-phosphate  (cytosol)

15. ATP:D-glycero-beta-D-manno-heptose 7-phosphate 1-phosphotransferase (rxn03918_c0), EC 2.7.1.167
   ATP + D-Glycero-D-manno-heptose7-phosphate → ADP + H+ + D-Glycero-D-manno-heptose1-7-bisphosphate  (cytosol)

16. D-glycero-beta-D-manno-heptose 1,7-bisphosphate 7-phosphohydrolase (rxn03919_c0), EC 3.1.3.82
   H2O + D-Glycero-D-manno-heptose1-7-bisphosphate → Phosphate + D-Glycero-D-manno-heptose1-phosphate  (cytosol)

17. ATP:D-glycero-beta-D-manno-heptose 1-phosphate adenylyltransferase (rxn03916_c0), EC 2.7.7.70
   ATP + D-Glycero-D-manno-heptose1-phosphate → PPi + ADP-D-glycero-D-manno-heptose  (cytosol)

18. ADP-D-glycero-D-manno-heptose 6-epimerase (rxn03511_c0), EC 5.1.3.20
   ADP-D-glycero-D-manno-heptose → ADP-L-glycero-D-manno-heptose  (cytosol)